Arnold2014_WT_cold_Loopless_100140 (HAHerrmann/FluxSamplingCol0Fum2): genome-scale metabolic model of Arabidopsis thaliana
File Arnold2014_WT_cold_Loopless_100140.xml in the GitHub repository HAHerrmann/FluxSamplingCol0Fum2.

The model has 552 reactions, 504 metabolites and 633 genes. Metabolites by compartment: chloroplast 201, cytosol 156, mitochondrion 91, peroxisome 54, lumen 1, intermembraneSpace 1.

Subsystems (reactions, genes):
- transport: 124, 0
- export: 89, 0
- nucleotide metabolism: 20, 21
- pyruvate metabolism: 19, 24
- proline synthesis: 13, 7
- photorespiration: 11, 29
- histidine synthesis: 10, 11
- IMP synthesis: 10, 12
- starch degradation: 8, 10
- glycolysis: 8, 28
- import: 8, 0
- Shikimate pathway: 7, 10
- arginine synthesis: 7, 8
- glutamate synthesis: 7, 9
- glycine synthesis: 7, 17
- lysine synthesis: 7, 11
- starch synthesis: 6, 15
- cysteine synthesis: 6, 13
- isoleucine synthesis: 6, 9
- leucine synthesis: 6, 14
- methionine synthesis: 6, 13
- tryptophan synthesis: 6, 15
- light reactions: 5, 55
- Calvin-Benson cycle: 5, 19
- tricarboxylic acid cycle: 5, 16
- pentose phosphate pathway: 5, 15
- aspartate synthesis: 5, 11
- glutamate degradation: 5, 12
- proline degradation: 5, 3
- UMP synthesis: 5, 4
- Calvin-Benson cycle, glycolysis: 4, 13
- Calvin-Benson cycle, pentose phosphate pathway: 4, 6
- sucrose synthesis: 4, 6
- gluconeogenesis, glycolysis: 4, 12
- tricarboxylic acid cycle, glyoxylate cycle: 4, 8
- oxidative phosphorylation: 4, 66
- ADN salvage: 4, 10
- sulfur assimilation: 4, 11
- leucine synthesis, valine synthesis: 4, 4
- biomass reaction: 4, 0
- sucrose synthesis, gluconeogenesis, glycolysis: 3, 10
- sucrose degradation: 3, 10
- cellulose synthesis: 3, 10
- gluconeogenesis: 3, 11
- pyruvate decarboxylation: 3, 7
- pyrophosphate recycling: 3, 9
- THF recycling: 3, 4
- nitrate assimilation: 3, 4
- alanine synthesis: 3, 4
- glutamine synthesis: 3, 7
- methionine synthesis, threonine synthesis: 3, 4
- serine synthesis: 3, 6
- GMP synthesis: 3, 5
- maintenance: 3, 0
- Exchange and demand reactions: 3, 0
- trehalose synthesis: 2, 13
- photorespiration, glycine synthesis: 2, 4
- actyl-coenzyme A synthesis: 2, 7
- fatty acid synthesis: 2, 7
- carbon fixation: 2, 14
- methionine synthesis, THF recycling: 2, 10
- phenylalanine synthesis, tyrosine synthesis: 2, 4
- AMP synthesis: 2, 4
- starch degradation, sucrose degradation: 1, 1
- sucrose synthesis, sucrose degradation, gluconeogenesis: 1, 3
- sucrose synthesis, sucrose degradation: 1, 3
- sucrose synthesis, sucrose degradation, pyrophosphate recycling: 1, 2
- pyruvate decarboxylation, tricarboxylic acid cycle: 1, 3
- tricarboxylic acid cycle, oxidative phosphorylation: 1, 12
- PRPP synthesis: 1, 4
- TRX recycling: 1, 4
- arginine synthesis, UMP synthesis: 1, 2
- arginine synthesis, IMP synthesis, AMP synthesis: 1, 1
- asparagine synthesis, lysine synthesis, methionine synthesis: 1, 3
- isoleucine synthesis, leucine synthesis, valine synthesis: 1, 2
- lysine synthesis, methionine synthesis, threonine synthesis: 1, 6
- phenylalanine synthesis: 1, 6
- serine racemization: 1, 1
- threonine synthesis: 1, 3
- tyrosine synthesis: 1, 1
- valine synthesis: 1, 3
- CTP synthesis: 1, 5
- im-/export: 1, 0

Biomass reaction Carbon limiting biomass: 64.1977 Arginine [cytosol] + 14.6073 Ornithine [chloroplast] + 227.347 Starch, X+2 glucose units [chloroplast] + 38.112 Malate [mitochondrion] + 15.0859 Tryptophan [cytosol] + 1.30199 Succinate [mitochondrion] + 42.3346 Tyrosine [cytosol] + 0.40366 2-Deoxycytidine 5-triphosphate [cytosol] + 0.37141 2-Deoxyguanosine 5-triphosphate [cytosol] + 132.782 Serine [cytosol] + 0.69281 2-Deoxythymidine 5-triphosphate [cytosol] + 77.5839 Fumarate [mitochondrion] + 207.461 Alanine [cytosol] + 45.7267 Glutamine [cytosol] + 90.6841 Aspartate [cytosol] + 245.77 Glycine [cytosol] + 45.3982 Sucrose [cytosol] + 14.7742 Fructose [cytosol] + 0.58559 Adenosine triphosphate [cytosol] + 92.8976 Lysine [cytosol] + 2.27742 Maltose [cytosol] + 1.15818 Trehalose [cytosol] + 30.3798 Methionine [cytosol] + 33.8494 Glucose [cytosol] + 29.8197 Histidine [cytosol] + 96.8832 Proline [cytosol] + 0.68091 2-Deoxyadenosine 5-triphosphate [cytosol] + 363.883 Cellulose, 2 repeat units [cytosol] + 779.97 Malonyl-acyl-carrier-protein [chloroplast] + 0.40478 Guanosine triphosphate [cytosol] + 61.8204 Asparagine [cytosol] + 0.49638 Cytidine triphosphate [cytosol] + 103.376 Glutamate [cytosol] + 27.9121 Cysteine [cytosol] + 5.53164 Urea [mitochondrion] + 125.429 Threonine [cytosol] + 80.5717 Isoleucine [cytosol] + 0.61307 Uridine triphosphate [cytosol] + 142.422 Leucine [cytosol] + 0.15305 GABA, 4-Aminobutyrate [cytosol] + 131.213 Valine [cytosol] + 59.6508 Phenylalanine [cytosol] + 0.31189 Shikimate [chloroplast] => 2673.89 H+, proton [chloroplast] + 779.97 Acyl-carrier protein [chloroplast]

Biomass reaction Nitrogen limiting biomass: 142.535 Arginine [cytosol] + 9.64682 Ornithine [chloroplast] + 335.543 Starch, X+2 glucose units [chloroplast] + 10.8986 Malate [mitochondrion] + 26.6481 Tryptophan [cytosol] + 1.62992 Succinate [mitochondrion] + 71.7365 Tyrosine [cytosol] + 0.42798 2-Deoxycytidine 5-triphosphate [cytosol] + 0.39378 2-Deoxyguanosine 5-triphosphate [cytosol] + 224.023 Serine [cytosol] + 0.73455 2-Deoxythymidine 5-triphosphate [cytosol] + 11.5874 Fumarate [mitochondrion] + 351.016 Alanine [cytosol] + 84.1204 Glutamine [cytosol] + 154.489 Aspartate [cytosol] + 415.158 Glycine [cytosol] + 87.0151 Sucrose [cytosol] + 10.6691 Fructose [cytosol] + 0.62086 Adenosine triphosphate [cytosol] + 159.107 Lysine [cytosol] + 5.37965 Maltose [cytosol] + 2.82436 Trehalose [cytosol] + 51.8182 Methionine [cytosol] + 23.5392 Glucose [cytosol] + 50.5994 Histidine [cytosol] + 164.003 Proline [cytosol] + 0.72193 2-Deoxyadenosine 5-triphosphate [cytosol] + 363.883 Cellulose, 2 repeat units [cytosol] + 826.957 Malonyl-acyl-carrier-protein [chloroplast] + 0.42916 Guanosine triphosphate [cytosol] + 110.85 Asparagine [cytosol] + 0.52628 Cytidine triphosphate [cytosol] + 176.895 Glutamate [cytosol] + 47.3624 Cysteine [cytosol] + 10.3653 Urea [mitochondrion] + 204.616 Threonine [cytosol] + 136.842 Isoleucine [cytosol] + 0.65 Uridine triphosphate [cytosol] + 241.743 Leucine [cytosol] + 0.58323 GABA, 4-Aminobutyrate [cytosol] + 222.618 Valine [cytosol] + 101.656 Phenylalanine [cytosol] + 0.19059 Shikimate [chloroplast] => 5581.92 H+, proton [chloroplast] + 826.957 Acyl-carrier protein [chloroplast]